One subsystem of AGORA2 Blautia torques ERR1022304, a genome-scale metabolic model of Blautia torques ERR1022304, version 2.01: 12 reactions and 14 genes.

1. N-Acetylglucosamine-6-Phosphate Deacetylase, EC 3.5.1.25
   N-acetyl-D-glucosamine 6-phosphate(2-) + H2O => Acetate + D-Glucosamine 6-phosphate  (cytosol)
   Genes: ERR1022304.contigs.RAST.CDS.1977

2. Glucosamine-6-Phosphate Deaminase, EC 3.5.99.6
   D-Glucosamine 6-phosphate + H2O => D-Fructose 6-phosphate + Ammonium  (cytosol)
   Genes: ERR1022304.contigs.RAST.CDS.757

3. Glutamine-Fructose-6-Phosphate Transaminase, EC 2.6.1.16
   D-Fructose 6-phosphate + L-glutamine => D-Glucosamine 6-phosphate + L-glutamate  (cytosol)
   Genes: ERR1022304.contigs.RAST.CDS.1459

4. Hexosaminidase, EC 3.2.1.52
   N,N-diacetylchitobiose + H2O <=> 2 N-acetyl-D-glucosamine  (cytosol)
   Genes: ERR1022304.contigs.RAST.CDS.1128 or ERR1022304.contigs.RAST.CDS.1955 or ERR1022304.contigs.RAST.CDS.1059 or ERR1022304.contigs.RAST.CDS.1442

5. N-Acetylglucosamine 2-Epimerase, EC 5.1.3.8
   N-acetyl-D-glucosamine <=> N-acetyl-D-mannosamine  (cytosol)
   Genes: ERR1022304.contigs.RAST.CDS.209

6. UDP-N-acetyl-D-glucosamine 2-epimerase (Hydrolysis), EC 3.2.1.183, 5.1.3.14, 5.1.3.7
   H2O + UDP-N-acetyl-alpha-D-glucosamine(2-) <=> N-acetyl-D-mannosamine + H+ + UDP  (cytosol)
   Genes: ERR1022304.contigs.RAST.CDS.1373

7. UDP-N-Acetylglucosamine Diphosphorylase, EC 2.7.7.23
   N-Acetyl-D-glucosamine 1-phosphate + H+ + UTP => Diphosphate + UDP-N-acetyl-alpha-D-glucosamine(2-)  (cytosol)
   Genes: unknown gene and ERR1022304.contigs.RAST.CDS.2219

8. UDP-N-acetylglucosamine 2-epimerase, EC 5.1.3.14
   UDP-N-acetyl-alpha-D-glucosamine(2-) <=> UDP-N-acetyl-D-mannosamine  (cytosol)
   Genes: ERR1022304.contigs.RAST.CDS.1373

9. beta-1,4-N-acetylmannosaminyltransferase, EC 2.4.1.187
   UDP-N-acetyl-D-mannosamine + Undecaprenyl diphospho N-acetyl-glucosamine <=> N-Acetyl-beta-D-mannosaminyl-1,4-N-acetyl-D- glucosaminyldiphosphoundecaprenol + H+ + UDP  (cytosol)
   Genes: ERR1022304.contigs.RAST.CDS.1367

10. UDP-N-Acetylglucosamine 4-Epimerase, EC 5.1.3.7
   UDP-N-acetyl-alpha-D-glucosamine(2-) <=> UDP-N-acetyl-D-galactosamine(2-)  (cytosol)
   Genes: ERR1022304.contigs.RAST.CDS.2193

11. UDP-N-acetylglucosamine 1-carboxyvinyltransferase (EC 2.5.1.7)
   Phosphoenolpyruvate + UDP-N-acetyl-alpha-D-glucosamine(2-) <=> phosphate + UDP-N-acetyl-3-O-(1-carboxyvinyl)-D-glucosamine  (cytosol)
   Genes: ERR1022304.contigs.RAST.CDS.1527

12. UDPgalactopyranose mutase, EC 5.4.99.9
   UDP-D-galactose(2-) => UDP-D-galacto-1,4-furanose  (cytosol)
   Genes: ERR1022304.contigs.RAST.CDS.1710

Subsystem: Aminosugar metabolism